A KEGG organism pathway
Organism: Levilactobacillus zymae (Prokaryotes > Bacteria > Bacilli > Levilactobacillus)
Projected from a reference pathway through KEGG orthologs, so not all of it need apply to this organism.

[Reactions]
Pyruvate => (S)-2-Acetolactate. (S)-2-Acetolactate + CO2 <=> 2 Pyruvate (R00226, EC 2.2.1.6). Catalysed by acetolactate synthase I/II/III large subunit: LZ3411_1499.
2-Oxobutanoate => (S)-2-Aceto-2-hydroxybutanoate. Pyruvate + 2-Oxobutanoate <=> (S)-2-Aceto-2-hydroxybutanoate + CO2 (R08648, EC 2.2.1.6). Catalysed by acetolactate synthase I/II/III large subunit: LZ3411_1499.
(R)-2-Methylmalate => 2-Methylmaleate. (R)-2-Methylmalate <=> 2-Methylmaleate + H2O (R03896, EC 4.2.1.35). Catalysed by 3-isopropylmalate/(R)-2-methylmalate dehydratase large subunit: LZ3411_0767; 3-isopropylmalate/(R)-2-methylmalate dehydratase small subunit: LZ3411_0768.
2-Methylmaleate => D-erythro-3-Methylmalate. 2-Methylmaleate + H2O <=> D-erythro-3-Methylmalate (R03898, EC 4.2.1.35). Catalysed by 3-isopropylmalate/(R)-2-methylmalate dehydratase large subunit: LZ3411_0767; 3-isopropylmalate/(R)-2-methylmalate dehydratase small subunit: LZ3411_0768.
alpha-Isopropylmalate => 2-Isopropylmaleate. alpha-Isopropylmalate <=> 2-Isopropylmaleate + H2O (R03968, EC 4.2.1.33). Catalysed by 3-isopropylmalate/(R)-2-methylmalate dehydratase large subunit: LZ3411_0767; 3-isopropylmalate/(R)-2-methylmalate dehydratase small subunit: LZ3411_0768.
2-Isopropylmaleate => (2R,3S)-3-Isopropylmalate. (2R,3S)-3-Isopropylmalate <=> 2-Isopropylmaleate + H2O (R04001, EC 4.2.1.33). Catalysed by 3-isopropylmalate/(R)-2-methylmalate dehydratase large subunit: LZ3411_0767; 3-isopropylmalate/(R)-2-methylmalate dehydratase small subunit: LZ3411_0768.
L-Aspartate => 4-Phospho-L-aspartate. ATP + L-Aspartate <=> ADP + 4-Phospho-L-aspartate (R00480, EC 2.7.2.4). Catalysed by aspartate kinase: LZ3411_0536.
4-Phospho-L-aspartate => L-Aspartate 4-semialdehyde. L-Aspartate 4-semialdehyde + Orthophosphate + NADP+ <=> 4-Phospho-L-aspartate + NADPH + H+ (R02291, EC 1.2.1.11). Catalysed by aspartate-semialdehyde dehydrogenase: LZ3411_0543.
2-Oxoglutarate => Succinyl-CoA. 2-Oxoglutarate + CoA + NAD+ <=> Succinyl-CoA + CO2 + NADH + H+ (R08549, EC 1.2.1.105). Catalysed by dihydrolipoyl dehydrogenase: LZ3411_1009.
2-Oxoadipate => Glutaryl-CoA. 2-Oxoadipate + CoA + NAD+ <=> Glutaryl-CoA + CO2 + NADH + H+ (R01933, EC 1.2.1.-). Catalysed by dihydrolipoyl dehydrogenase: LZ3411_1009.
Pyruvate => Acetyl-CoA. Pyruvate + CoA + NAD+ <=> Acetyl-CoA + CO2 + NADH + H+ (R00209, EC 1.2.1.104). Catalysed by pyruvate dehydrogenase E1 component subunit alpha: LZ3411_1006; pyruvate dehydrogenase E1 component subunit beta: LZ3411_1007; dihydrolipoyl dehydrogenase: LZ3411_1009; pyruvate dehydrogenase E2 component (dihydrolipoyllysine-residue acetyltransferase): LZ3411_1008.
(S)-2-Acetolactate => (R)-Acetoin. (S)-2-Acetolactate <=> (R)-Acetoin + CO2 (R02948, EC 4.1.1.5). Catalysed by acetolactate decarboxylase: LZ3411_1500.
3-Methyl-2-oxobutanoic acid => 2-Methylpropanoyl-CoA. 3-Methyl-2-oxobutanoic acid + CoA + NAD+ <=> 2-Methylpropanoyl-CoA + CO2 + NADH + H+ (R01210, EC 1.2.1.25). Catalysed by dihydrolipoyl dehydrogenase: LZ3411_1009.
(S)-3-Methyl-2-oxopentanoic acid => (S)-2-Methylbutanoyl-CoA. (S)-3-Methyl-2-oxopentanoic acid + CoA + NAD+ <=> (S)-2-Methylbutanoyl-CoA + CO2 + NADH + H+ (R03171, EC 1.2.1.25). Catalysed by dihydrolipoyl dehydrogenase: LZ3411_1009.
alpha-Isopropylmalate => (2R,3S)-3-Isopropylmalate. (2R,3S)-3-Isopropylmalate <=> alpha-Isopropylmalate (R10170, EC 4.2.1.33). Catalysed by 3-isopropylmalate/(R)-2-methylmalate dehydratase large subunit: LZ3411_0767; 3-isopropylmalate/(R)-2-methylmalate dehydratase small subunit: LZ3411_0768.
4-Methyl-2-oxopentanoate => 3-Methylbutanoyl-CoA. 4-Methyl-2-oxopentanoate + CoA + NAD+ <=> 3-Methylbutanoyl-CoA + CO2 + NADH + H+ (R01651, EC 1.2.1.25). Catalysed by dihydrolipoyl dehydrogenase: LZ3411_1009.
2-(2'-Methylthio)ethylmalic acid <=> 3-(2'-Methylthio)ethylmalic acid (R08620, EC 4.2.1.170). Catalysed by 3-isopropylmalate/(R)-2-methylmalate dehydratase large subunit: LZ3411_0767.
2-(3'-Methylthio)propylmalic acid <=> 3-(3'-Methylthio)propylmalic acid (R08624, EC 4.2.1.170). Catalysed by 3-isopropylmalate/(R)-2-methylmalate dehydratase large subunit: LZ3411_0767.
2-(4'-Methylthio)butylmalic acid <=> 3-(4'-Methylthio)butylmalic acid (R08628, EC 4.2.1.170). Catalysed by 3-isopropylmalate/(R)-2-methylmalate dehydratase large subunit: LZ3411_0767.
2-(5'-Methylthio)pentylmalic acid <=> 3-(5'-Methylthio)pentylmalic acid (R08634, EC 4.2.1.170). Catalysed by 3-isopropylmalate/(R)-2-methylmalate dehydratase large subunit: LZ3411_0767.
2-(6'-Methylthio)hexylmalic acid <=> 3-(6'-Methylthio)hexylmalic acid (R08641, EC 4.2.1.170). Catalysed by 3-isopropylmalate/(R)-2-methylmalate dehydratase large subunit: LZ3411_0767.
2-(7'-Methylthio)heptylmalic acid <=> 3-(7'-Methylthio)heptylmalic acid (R08645, EC 4.2.1.170). Catalysed by 3-isopropylmalate/(R)-2-methylmalate dehydratase large subunit: LZ3411_0767.

Name of this pathway: 2-Oxocarboxylic acid metabolism - Levilactobacillus zymae
KEGG pathway lzy01210
Class: Pathway map

[Modules complete in this genome]
Pyruvate oxidation, pyruvate => acetyl-CoA (M00307)
